Pathway: Vancomycin resistance - Rhodococcus sp. JS3073
KEGG pathway rhjs01502
Organism: Rhodococcus sp. JS3073 (Prokaryotes > Bacteria > Actinomycetota > Rhodococcus)
Genes are placed on KEGG's reference pathway by orthology. The organism may not use every step.
Only part of this genome's gene assignments is listed here.
Class: Human Diseases > Drug resistance: antimicrobial

Vancomycin (VCM) is a glycopeptide antibiotic agent that inhibits the synthesis of peptidolgycan in the production of bacterial cell walls. It is active in most Gram-positive bacteria and acts by binding to the D-Ala-D-Ala C-terminus of pentapeptide, thus blocking the addition of subunits to the peptidoglycan backbone. The resistance to VCM was first described among enterococci in the late 1980s in Europe. Subsequently, vancomycin-resistant enteococci (VRE) have been observed in many countries. The genes encoding resistance are carried on plasmids that can tranfer themselves from cell to cell and on tranponsons that can jump from plamids to the chromosome. Up to now, at least six resistance operon types are characterized, namely VanA, VanB, VanC, VanD, VanE and VanG. The VanA and VanB operons are detected on plasmids or in the chromosome, whereas the rest are found in the chromosome. In addition, Streptomyces, which is non-pathogenic, non-glycopeptide-producing actinomycete, also shows high-level resistance to VCM. In Streptomyces, novel genes (vanK and vanJ) are characterized with no counterparts found in the resistance clusters of pathogenic bacteria. The expression of vancomycin resistance pathway is induced by the VanS-VanR two component system, and D-Ala-D-Lac or D-Ala-D-Ser dipsipeptides are formed in place of D-Ala-D-Ala dipeptide. Thus, VCM cannot bind to pentadepsipeptide[D-Lac] or pentadepsipeptide[D-Ser]. The D-Ala-D-Lac variation shows high levels of resistance to VCM, especially in VanA type, wheras the D-Ala-D-Ser variation shows low levels of resistance. The modified pepidoglycan can interact with cross-linking enzymes (PBPs), thus cell wall is successfully formed.

Genes
  mraY (OYT95_33380): phospho-N-acetylmuramoyl-pentapeptide-transferase [K01000; EC 2.7.8.13]
  alr (OYT95_05620): alanine racemase [K01775; EC 5.1.1.1]
  alr (OYT95_36180): alanine racemase [K01775; EC 5.1.1.1]
  OYT95_33375: UDP-N-acetylmuramoyl-tripeptide--D-alanyl-D-alanine ligase [K01929; EC 6.3.2.10]
  murG (OYT95_33395): UDP-N-acetylglucosamine--N-acetylmuramyl-(pentapeptide) pyrophosphoryl-undecaprenol N-acetylglucosamine transferase [K02563; EC 2.4.1.227]
